Nucleotide metabolism - Sinorhizobium meliloti BL225C
KEGG pathway smq01232
Organism: Sinorhizobium meliloti BL225C (Prokaryotes > Bacteria > Alphaproteobacteria > Sinorhizobium)
Projected from a reference pathway through KEGG orthologs, so not all of it need apply to this organism.
Only part of this genome's gene assignments is listed here.
Class: Pathway map

Pyrimidine ribonucleotide biosynthesis, UMP => UDP/UTP,CDP/CTP (module M00052, complete in this genome):
Step 1: UMP <=> UDP. ATP + UMP <=> ADP + UDP (R00158, EC 2.7.4.22). Catalysed by uridylate kinase: SinmeB_1128.
Step 2: UDP <=> UTP. ATP + UDP <=> ADP + UTP (R00156, EC 2.7.4.6). Catalysed by nucleoside-diphosphate kinase: SinmeB_0790.
Step 3: UTP => CTP. ATP + UTP + Ammonia <=> ADP + Orthophosphate + CTP (R00571, EC 6.3.4.2). Catalysed by CTP synthase: SinmeB_1070. Alternatively: ATP + UTP + L-Glutamine + H2O <=> ADP + Orthophosphate + CTP + L-Glutamate (R00573, EC 6.3.4.2). Catalysed by CTP synthase: SinmeB_1070.
Step 4: CTP <=> CDP. ATP + CDP <=> ADP + CTP (R00570, EC 2.7.4.6). Catalysed by nucleoside-diphosphate kinase: SinmeB_0790.

Adenine ribonucleotide biosynthesis, IMP => ADP,ATP (module M00049, complete in this genome):
Step 1: IMP => N6-(1,2-Dicarboxyethyl)-AMP. Reaction R01135.
Step 2: N6-(1,2-Dicarboxyethyl)-AMP => AMP. N6-(1,2-Dicarboxyethyl)-AMP <=> Fumarate + AMP (R01083, EC 4.3.2.2). Catalysed by adenylosuccinate lyase: SinmeB_1508.
Step 3: AMP <=> ADP. ATP + AMP <=> 2 ADP (R00127, EC 2.7.4.3). Catalysed by adenylate kinase: SinmeB_1005.
Step 4: ADP <=> ATP. ATP + NDP <=> ADP + Nucleoside triphosphate (R00331, EC 2.7.4.6). Catalysed by nucleoside-diphosphate kinase: SinmeB_0790.

Guanine ribonucleotide degradation, GMP => Urate (module M00959, complete in this genome):
Step 1: GMP => Guanosine. GMP + H2O <=> Guanosine + Orthophosphate (R01227, EC 3.1.3.5). Catalysed by 5'/3'-nucleotidase: SinmeB_1165; 5'-nucleotidase / UDP-sugar diphosphatase: SinmeB_2633.
Step 2: Guanosine <=> Guanine. Guanosine + Orthophosphate <=> Guanine + alpha-D-Ribose 1-phosphate (R02147, EC 2.4.2.1). Catalysed by purine-nucleoside phosphorylase: SinmeB_3237.
Step 3: Guanine => Xanthine. Guanine + H2O <=> Xanthine + Ammonia (R01676, EC 3.5.4.3). Catalysed by guanine deaminase: SinmeB_3867.
Step 4: Xanthine => Urate. Xanthine + NAD+ + H2O <=> Urate + NADH + H+ (R02103, EC 1.17.1.4). Catalysed by xanthine dehydrogenase YagR molybdenum-binding subunit: SinmeB_3751, SinmeB_5361; xanthine dehydrogenase YagS FAD-binding subunit: SinmeB_3752, SinmeB_4278; xanthine dehydrogenase YagT iron-sulfur-binding subunit: SinmeB_3673, SinmeB_4277, SinmeB_5359.

Deoxyribonucleotide biosynthesis, ADP/GDP/CDP/UDP => dATP/dGTP/dCTP/dUTP (module M00053, partly present):
Step 1: ADP => dADP. dADP + Thioredoxin disulfide + H2O <=> Thioredoxin + ADP (R02017, EC 1.17.4.1). Catalysed by ribonucleoside-diphosphate reductase alpha chain: SinmeB_1223.
Step 2: dADP <=> dATP. ATP + dADP <=> ADP + dATP (R01137, EC 2.7.4.6). Catalysed by nucleoside-diphosphate kinase: SinmeB_0790.
Step 3: New starting compound: GDP => dGDP. dGDP + Thioredoxin disulfide + H2O <=> GDP + Thioredoxin (R02019, EC 1.17.4.1). Catalysed by ribonucleoside-diphosphate reductase alpha chain: SinmeB_1223.
Step 4: dGDP <=> dGTP. ATP + dGDP <=> ADP + dGTP (R01857, EC 2.7.4.6). Catalysed by nucleoside-diphosphate kinase: SinmeB_0790.
Step 5: New starting compound: CDP => dCDP. dCDP + Thioredoxin disulfide + H2O <=> Thioredoxin + CDP (R02024, EC 1.17.4.1). Catalysed by ribonucleoside-diphosphate reductase alpha chain: SinmeB_1223.
Step 6: dCDP <=> dCTP. ATP + dCDP <=> ADP + dCTP (R02326, EC 2.7.4.6). Catalysed by nucleoside-diphosphate kinase: SinmeB_0790.
Step 7: New starting compound: UDP <=> dUDP. dUDP + Thioredoxin disulfide + H2O <=> Thioredoxin + UDP (R02018, EC 1.17.4.1). Catalysed by ribonucleoside-diphosphate reductase alpha chain: SinmeB_1223.
Step 8: dUDP <=> dUTP. ATP + dUDP <=> ADP + dUTP (R02331, EC 2.7.4.6). Catalysed by nucleoside-diphosphate kinase: SinmeB_0790.

Pyrimidine deoxyribonucleotide biosynthesis, UDP => dTTP (module M00938, partly present):
Step 1: UDP <=> dUDP. Reaction R02018 (SinmeB_1223), as in step 7 of module M00053.
Step 2: dUDP <=> dUTP. Reaction R02331 (SinmeB_0790), as in step 8 of module M00053.
Step 3: dUTP => dUMP. dUTP + H2O <=> dUMP + Diphosphate (R02100, EC 3.6.1.23). Catalysed by dUTP diphosphatase: SinmeB_3451.
Step 4: dUMP => dTMP. dUMP + 5,10-Methylenetetrahydrofolate <=> Dihydrofolate + dTMP (R02101, EC 2.1.1.45). Catalysed by thymidylate synthase: SinmeB_1949.
Step 5: dTMP => dTDP. ATP + dTMP <=> ADP + dTDP (R02094, EC 2.7.4.9). Catalysed by dTMP kinase: SinmeB_1278.
Step 6: dTDP <=> dTTP. ATP + dTDP <=> ADP + dTTP (R02093, EC 2.7.4.6). Catalysed by nucleoside-diphosphate kinase: SinmeB_0790.

Adenine ribonucleotide degradation, AMP => Urate (module M00958, partly present):
Step 1: AMP => IMP. Reaction R00181.
Step 2: IMP => Inosine. IMP + H2O <=> Inosine + Orthophosphate (R01126, EC 3.1.3.5). Catalysed by 5'/3'-nucleotidase: SinmeB_1165; 5'-nucleotidase / UDP-sugar diphosphatase: SinmeB_2633.
Step 3: From the substrate of step 1: AMP => Adenosine. AMP + H2O <=> Adenosine + Orthophosphate (R00183, EC 3.1.3.5). Catalysed by 5'/3'-nucleotidase: SinmeB_1165; 5'-nucleotidase / UDP-sugar diphosphatase: SinmeB_2633.
Step 4: Adenosine => Inosine. Reaction R01560.
Step 5: Inosine <=> Hypoxanthine. Inosine + Orthophosphate <=> Hypoxanthine + alpha-D-Ribose 1-phosphate (R01863, EC 2.4.2.1). Catalysed by purine-nucleoside phosphorylase: SinmeB_3237.
Step 6: Hypoxanthine => Xanthine. Hypoxanthine + NAD+ + H2O <=> Xanthine + NADH + H+ (R01768, EC 1.17.1.4). Catalysed by xanthine dehydrogenase YagR molybdenum-binding subunit: SinmeB_3751, SinmeB_5361; xanthine dehydrogenase YagS FAD-binding subunit: SinmeB_3752, SinmeB_4278; xanthine dehydrogenase YagT iron-sulfur-binding subunit: SinmeB_3673, SinmeB_4277, SinmeB_5359.
Step 7: Xanthine => Urate. Reaction R02103 (SinmeB_3751, SinmeB_5361, SinmeB_3752, SinmeB_4278, SinmeB_3673, SinmeB_4277, SinmeB_5359), as in step 4 of module M00959.

Guanine ribonucleotide biosynthesis, IMP => GDP,GTP (module M00050, partly present):
Step 1: IMP => Xanthosine 5'-phosphate. Reaction R01130.
Step 2: Xanthosine 5'-phosphate => GMP. ATP + Xanthosine 5'-phosphate + Ammonia <=> AMP + Diphosphate + GMP (R01230, EC 6.3.5.2). Catalysed by GMP synthase (glutamine-hydrolysing): SinmeB_2911, SinmeB_3420. Alternatively: ATP + Xanthosine 5'-phosphate + L-Glutamine + H2O <=> AMP + Diphosphate + GMP + L-Glutamate (R01231, EC 6.3.5.2). Catalysed by GMP synthase (glutamine-hydrolysing): SinmeB_2911, SinmeB_3420.
Step 3: GMP <=> GDP. Reaction R00332.
Step 4: GDP <=> GTP. ATP + GDP <=> ADP + GTP (R00330, EC 2.7.4.6). Catalysed by nucleoside-diphosphate kinase: SinmeB_0790.

Further reactions:
Adenine => Hypoxanthine. Adenine + H2O <=> Hypoxanthine + Ammonia (R01244, EC 3.5.4.2). Catalysed by adenine deaminase: SinmeB_6643.
dGTP => Deoxyguanosine. dGTP + H2O <=> Deoxyguanosine + Triphosphate (R01856, EC 3.1.5.1). Catalysed by dGTPase: SinmeB_1154.
dGMP => Deoxyguanosine. dGMP + H2O <=> Deoxyguanosine + Orthophosphate (R01968, EC 3.1.3.5, 3.1.3.89). Catalysed by 5'/3'-nucleotidase: SinmeB_1165; 5'-nucleotidase: SinmeB_0727, SinmeB_5290; 5'-nucleotidase / UDP-sugar diphosphatase: SinmeB_2633.
Deoxyguanosine <=> Guanine. Deoxyguanosine + Orthophosphate <=> Guanine + 2-Deoxy-D-ribose 1-phosphate (R01969, EC 2.4.2.1). Catalysed by purine-nucleoside phosphorylase: SinmeB_3237.
Cytosine => Uracil. Cytosine + H2O <=> Uracil + Ammonia (R00974, EC 3.5.4.1). Catalysed by cytosine/creatinine deaminase: SinmeB_4536, SinmeB_5372.
Uracil => UMP. UMP + Diphosphate <=> Uracil + 5-Phospho-alpha-D-ribose 1-diphosphate (R00966, EC 2.4.2.9). Catalysed by uracil phosphoribosyltransferase: SinmeB_3239.
UMP => Uridine. UMP + H2O <=> Uridine + Orthophosphate (R00963, EC 3.1.3.5). Catalysed by 5'/3'-nucleotidase: SinmeB_1165; 5'-nucleotidase / UDP-sugar diphosphatase: SinmeB_2633.
CMP => Cytidine. CMP + H2O <=> Cytidine + Orthophosphate (R00511, EC 3.1.3.5). Catalysed by 5'/3'-nucleotidase: SinmeB_1165; 5'-nucleotidase / UDP-sugar diphosphatase: SinmeB_2633.
CMP <=> CDP. ATP + CMP <=> ADP + CDP (R00512, EC 2.7.4.25). Catalysed by CMP/dCMP kinase: SinmeB_3358.
Cytidine => Uridine. Cytidine + H2O <=> Uridine + Ammonia (R01878, EC 3.5.4.5). Catalysed by cytidine deaminase: SinmeB_3236.
dUMP => dUDP. ATP + dUMP <=> ADP + dUDP (R02098, EC 2.7.4.9). Catalysed by dTMP kinase: SinmeB_1278.
dUMP => Deoxyuridine. dUMP + H2O <=> Deoxyuridine + Orthophosphate (R02102, EC 3.1.3.5, 3.1.3.89). Catalysed by 5'/3'-nucleotidase: SinmeB_1165; 5'-nucleotidase: SinmeB_0727, SinmeB_5290; 5'-nucleotidase / UDP-sugar diphosphatase: SinmeB_2633.
Deoxyuridine => dUMP. ATP + Deoxyuridine <=> ADP + dUMP (R02099, EC 2.7.1.21). Catalysed by thymidine kinase: SinmeB_2224.
dCMP => Deoxycytidine. dCMP + H2O <=> Deoxycytidine + Orthophosphate (R01664, EC 3.1.3.5, 3.1.3.89). Catalysed by 5'/3'-nucleotidase: SinmeB_1165; 5'-nucleotidase: SinmeB_0727, SinmeB_5290; 5'-nucleotidase / UDP-sugar diphosphatase: SinmeB_2633.
dCMP <=> dCDP. ATP + dCMP <=> ADP + dCDP (R01665, EC 2.7.4.25). Catalysed by CMP/dCMP kinase: SinmeB_3358.
Deoxycytidine => Deoxyuridine. Deoxycytidine + H2O <=> Deoxyuridine + Ammonia (R02485, EC 3.5.4.5). Catalysed by cytidine deaminase: SinmeB_3236.
dCTP => dUTP. dCTP + H2O <=> dUTP + Ammonia (R02325, EC 3.5.4.13). Catalysed by dCTP deaminase: SinmeB_0143.
dTMP => Thymidine. dTMP + H2O <=> Thymidine + Orthophosphate (R01569, EC 3.1.3.5, 3.1.3.89). Catalysed by 5'/3'-nucleotidase: SinmeB_1165; 5'-nucleotidase: SinmeB_0727, SinmeB_5290; 5'-nucleotidase / UDP-sugar diphosphatase: SinmeB_2633.
Thymidine => dTMP. ATP + Thymidine <=> ADP + dTMP (R01567, EC 2.7.1.21). Catalysed by thymidine kinase: SinmeB_2224.
Thymidine <=> Thymine. Thymidine + Orthophosphate <=> Thymine + 2-Deoxy-D-ribose 1-phosphate (R01570, EC 2.4.2.4). Catalysed by thymidine phosphorylase: SinmeB_3238.
dTTP => dTMP. dTTP + H2O <=> dTMP + Diphosphate (R11323, EC 3.6.1.9, 3.6.1.-). Catalysed by nucleoside triphosphate diphosphatase: SinmeB_1097; nucleoside triphosphate pyrophosphatase: SinmeB_0217, SinmeB_3109.
Adenosine <=> Adenine. Adenosine + Orthophosphate <=> Adenine + alpha-D-Ribose 1-phosphate (R01561, EC 2.4.2.1). Catalysed by purine-nucleoside phosphorylase: SinmeB_3237.
Xanthosine 5'-phosphate => Xanthosine. Xanthosine 5'-phosphate + H2O <=> Xanthosine + Orthophosphate (R02719, EC 3.1.3.5). Catalysed by 5'/3'-nucleotidase: SinmeB_1165; 5'-nucleotidase / UDP-sugar diphosphatase: SinmeB_2633.
Xanthosine <=> Xanthine. Xanthosine + Orthophosphate <=> Xanthine + alpha-D-Ribose 1-phosphate (R02297, EC 2.4.2.1). Catalysed by purine-nucleoside phosphorylase: SinmeB_3237.
ATP => AMP. ATP + H2O <=> AMP + Diphosphate (R00087, EC 3.6.1.9). Catalysed by nucleoside triphosphate diphosphatase: SinmeB_1097.
GTP => GMP. GTP + H2O <=> GMP + Diphosphate (R00426, EC 3.6.1.9). Catalysed by nucleoside triphosphate diphosphatase: SinmeB_1097.
UTP => UMP. UTP + H2O <=> UMP + Diphosphate (R00662, EC 3.6.1.9, 3.6.1.-). Catalysed by nucleoside triphosphate diphosphatase: SinmeB_1097; nucleoside triphosphate pyrophosphatase: SinmeB_0217, SinmeB_3109.
CTP => CMP. CTP + H2O <=> CMP + Diphosphate (R00515, EC 3.6.1.9, 3.6.1.-). Catalysed by nucleoside triphosphate diphosphatase: SinmeB_1097; nucleoside triphosphate pyrophosphatase: SinmeB_0217, SinmeB_3109.
dIDP <=> dITP. ATP + dIDP <=> ADP + dITP (R03530, EC 2.7.4.6). Catalysed by nucleoside-diphosphate kinase: SinmeB_0790.
2'-Deoxyinosine 5'-phosphate => Deoxyinosine. 2'-Deoxyinosine 5'-phosphate + H2O <=> Deoxyinosine + Orthophosphate (R12958, EC 3.1.3.5, 3.1.3.89). Catalysed by 5'/3'-nucleotidase: SinmeB_1165; 5'-nucleotidase: SinmeB_0727, SinmeB_5290; 5'-nucleotidase / UDP-sugar diphosphatase: SinmeB_2633.
Deoxyinosine <=> Hypoxanthine. Deoxyinosine + Orthophosphate <=> Hypoxanthine + 2-Deoxy-D-ribose 1-phosphate (R02748, EC 2.4.2.1). Catalysed by purine-nucleoside phosphorylase: SinmeB_3237.
IDP <=> ITP. ATP + IDP <=> ADP + ITP (R00722, EC 2.7.4.6). Catalysed by nucleoside-diphosphate kinase: SinmeB_0790.
dAMP <=> dADP. ATP + dAMP <=> ADP + dADP (R01547, EC 2.7.4.3). Catalysed by adenylate kinase: SinmeB_1005.
dAMP => Deoxyadenosine. dAMP + H2O <=> Deoxyadenosine + Orthophosphate (R02088, EC 3.1.3.5, 3.1.3.89). Catalysed by 5'/3'-nucleotidase: SinmeB_1165; 5'-nucleotidase: SinmeB_0727, SinmeB_5290; 5'-nucleotidase / UDP-sugar diphosphatase: SinmeB_2633.
Deoxyadenosine <=> Adenine. Deoxyadenosine + Orthophosphate <=> Adenine + 2-Deoxy-D-ribose 1-phosphate (R02557, EC 2.4.2.1). Catalysed by purine-nucleoside phosphorylase: SinmeB_3237.

Modules complete in this genome:
Adenine ribonucleotide biosynthesis, IMP => ADP,ATP (M00049)
Pyrimidine ribonucleotide biosynthesis, UMP => UDP/UTP,CDP/CTP (M00052)
Guanine ribonucleotide degradation, GMP => Urate (M00959)
